One subsystem of Generated by homology with MetaCyc database (JunGeng/Microbiota-D3), a genome-scale metabolic model of Streptococcus sp. oral taxon 071 str. 73H25AP: 7 reactions and 6 genes.

reaction | equation | compartment | EC | gene rule | PMID
alcohol dehydrogenase;ethanol dehydrogenase;NAD-dependent alcohol dehydrogenase;ethanol:NAD+ oxidoreductase | ethanol + NAD+ <-> acetaldehyde + NADH + H+ | system | 1.1.1.1 | WP_000763991.1 | -
acetaldehyde dehydrogenase (acylating);acetaldehyde dehydrogenase (acetylating);acylating aldehyde dehydrogenase | acetaldehyde + CoA + NAD+ <-> acetyl-CoA + NADH + H+ | system | 1.2.1.10 | WP_000763991.1 | -
pyruvate formate-lyase;pyruvate formate lyase | acetyl-CoA + formate <-> CoA + pyruvate | system | 2.3.1.54 | WP_000260612.1 | -
phosphate acetyltransferase;phosphotransacetylase | acetyl-CoA + phosphate <-> acetyl phosphate + CoA | system | 2.3.1.8 | WP_000451561.1 | -
acetate kinase | acetate + ATP <-> acetyl phosphate + ADP | system | 2.7.2.1 | WP_000167784.1 | -
pyruvate kinase | ADP + phosphoenolpyruvate + H+ -> ATP + pyruvate | system | 2.7.1.40 | WP_001042792.1 | -
phosphoenolpyruvate carboxylase | hydrogencarbonate + phosphoenolpyruvate -> oxaloacetate + phosphate | system | 4.1.1.31 | WP_000058152.1 | -

Subsystem: mixed acid fermentation